One subsystem of KBase model GCF_000024345.1, a genome-scale metabolic model of Kribbella flavida DSM 17836: 13 reactions and 10 genes.
The model file names no subsystems; reactions are grouped by the subsystem or pathway that their identifiers have in BiGG, VMH, KEGG or MetaCyc, so a group may be only a fragment of its pathway.

1. dimethyallyl diphosphate:NADP+ oxidoreductase, EC 1.17.1.2
   NADPH + H+ + 1-Hydroxy-2-methyl-2-butenyl 4-diphosphate → H2O + NADP + DMAPP  (cytosol)
   Genes: KFLA_RS27655

2. Isopentenyl-diphosphate delta3-delta2-isomerase, EC 5.3.3.2
   Isopentenyldiphosphate ⇌ DMAPP  (cytosol)
   Genes: KFLA_RS09330

3. Dimethylallyl-diphosphate:isopentenyl-diphosphate, EC 2.5.1.1
   Isopentenyldiphosphate + DMAPP → PPi + H+ + Geranyldiphosphate  (cytosol)
   Genes: KFLA_RS14145 and KFLA_RS21060 and KFLA_RS19195

4. Geranyl-diphosphate:isopentenyl-diphosphate geranyltrans-transferase, EC 2.5.1.10
   Isopentenyldiphosphate + Geranyldiphosphate → PPi + H+ + Farnesyldiphosphate  (cytosol)
   Genes: KFLA_RS31210 or (KFLA_RS14145 and KFLA_RS21060 and KFLA_RS19195)

5. trans,trans-Farnesyl-diphosphate:isopentenyl-diphosphate farnesyltranstransferase, EC 2.5.1.29
   Isopentenyldiphosphate + Farnesyldiphosphate → PPi + H+ + Geranylgeranyl diphosphate  (cytosol)
   Genes: KFLA_RS31210 or (KFLA_RS14145 and KFLA_RS19195)

6. Undecaprenyl diphosphate synthase, EC 2.5.1.31
   8 Isopentenyldiphosphate + Farnesyldiphosphate → 8 PPi + 8 H+ + Bactoprenyl diphosphate  (cytosol)

7. 1-Deoxy-D-xylulose-5-phosphate isomeroreductase, EC 1.1.1.267
   NADP + 2-C-methyl-D-erythritol4-phosphate ⇌ NADPH + H+ + 1-deoxy-D-xylulose5-phosphate  (cytosol)
   Genes: KFLA_RS14925

8. 1-hydroxy-2-methyl-2-(E)-butenyl 4-diphosphate reductase (dmpp), EC 1.17.1.2
   NADH + H+ + 1-Hydroxy-2-methyl-2-butenyl 4-diphosphate → H2O + NAD + DMAPP  (cytosol)
   Genes: KFLA_RS27655

9. isopentenyl-diphosphate:NAD+ oxidoreductase, EC 1.17.1.2
   NADH + H+ + 1-Hydroxy-2-methyl-2-butenyl 4-diphosphate → H2O + NAD + Isopentenyldiphosphate  (cytosol)
   Genes: KFLA_RS27655

10. CTP: 2-C-Methyl-D-erythritol 4-phosphate cytidylyltransferase, EC 2.7.7.60
   CTP + 2-C-methyl-D-erythritol4-phosphate ⇌ PPi + 4--cytidine5-diphospho-2-C-methyl-D-erythritol  (cytosol)
   Genes: KFLA_RS05015

11. ATP:4-(Cytidine 5'-diphospho)-2-C-methyl-D-erythritol 2-phosphotransferase, EC 2.7.1.148
   ATP + 4--cytidine5-diphospho-2-C-methyl-D-erythritol ⇌ ADP + H+ + 2-phospho-4--cytidine5-diphospho-2-C-methyl-D-erythritol  (cytosol)
   Genes: KFLA_RS28410

12. 2-Phospho-4-(cytidine 5'-diphospho)-2-C-methyl-D-erythritol CMP-lyase (cyclizing), EC 4.6.1.12
   2-phospho-4--cytidine5-diphospho-2-C-methyl-D-erythritol ⇌ CMP + 2-C-methyl-D-erythritol2-4-cyclodiphosphate  (cytosol)
   Genes: KFLA_RS05020

13. isopentenyl-diphosphate:NAD(P)+ oxidoreductase, EC 1.17.1.2
   NADPH + H+ + 1-Hydroxy-2-methyl-2-butenyl 4-diphosphate → H2O + NADP + Isopentenyldiphosphate  (cytosol)
   Genes: KFLA_RS27655

Genes: KFLA_RS27655, KFLA_RS31210, KFLA_RS14145, KFLA_RS19195, KFLA_RS14925, KFLA_RS09330, KFLA_RS05020, KFLA_RS28410, KFLA_RS05015, KFLA_RS21060

Subsystem: Terpenoid backbone biosynthesis